KBase model GCF_000025905.1: Pyrimidine metabolism
Organism: Coraliomargarita akajimensis DSM 45221
33 reactions and 29 genes.
The model file names no subsystems; reactions are grouped by the subsystem or pathway that their identifiers have in BiGG, VMH, KEGG or MetaCyc, so a group may be only a fragment of its pathway.

1. ATP:CMP phosphotransferase (rxn00364_c0), EC 2.7.4.14, 2.7.4.25
   ATP + CMP + H+ <-> ADP + CDP  (cytosol)
   Genes: CAKA_RS11350

2. 2'-Deoxycytidine diphosphate:oxidized-thioredoxin 2'-oxidoreductase (rxn06076_c0), EC 1.17.4.1
   CDP + trdrd -> H2O + dCDP + trdox  (cytosol)
   Genes: CAKA_RS07305 or CAKA_RS07300

3. ATP:dCDP phosphotransferase (rxn01673_c0), EC 2.7.4.6
   ATP + dCDP <-> ADP + dCTP  (cytosol)
   Genes: CAKA_RS08155

4. ATP:dCMP phosphotransferase (rxn01219_c0), EC 2.7.4.14, 2.7.4.25
   ATP + H+ + dCMP <-> ADP + dCDP  (cytosol)
   Genes: CAKA_RS11350

5. NADPH:oxidized-thioredoxin oxidoreductase (rxn05289_c0), EC 1.6.4.5, 1.8.1.9
   NADPH + H+ + trdox <-> NADP + trdrd  (cytosol)
   Genes: CAKA_RS09010

6. 2'-Deoxyuridine 5'-triphosphate:oxydized-thioredoxin 2'-oxidoreductase (rxn05235_c0), EC 1.17.4.2
   CTP + trdrd -> H2O + dCTP + trdox  (cytosol)
   Genes: CAKA_RS11660

7. 2'-Deoxyuridine 5'-triphosphate:oxydized-thioredoxin 2'-oxidoreductase (rxn05236_c0), EC 1.17.4.2
   UTP + trdrd -> H2O + dUTP + trdox  (cytosol)
   Genes: CAKA_RS11660

8. ATP:dUDP phosphotransferase (rxn01678_c0), EC 2.7.4.6
   ATP + dUDP <-> ADP + dUTP  (cytosol)
   Genes: CAKA_RS08155

9. 2'-Deoxyuridine 5'-diphosphate:oxidized-thioredoxin 2'-oxidoreductase (rxn06075_c0), EC 1.17.4.1
   UDP + trdrd -> H2O + dUDP + trdox  (cytosol)
   Genes: CAKA_RS07305 or CAKA_RS07300

10. ATP:CDP phosphotransferase (rxn00409_c0), EC 2.7.4.6
   ATP + CDP <-> ADP + CTP  (cytosol)
   Genes: CAKA_RS08155

11. UTP:ammonia ligase(ADP-forming) (rxn00410_c0), EC 6.3.4.2
   ATP + NH3 + UTP <-> ADP + Phosphate + CTP + 2 H+  (cytosol)
   Genes: CAKA_RS08625

12. dCMP aminohydrolase (rxn01217_c0), EC 3.5.4.12
   H2O + H+ + dCMP -> NH3 + dUMP  (cytosol)
   Genes: CAKA_RS12155

13. 2'-Deoxyuridine 5'-monophosphate phosphohydrolase (rxn01521_c0), EC 3.1.3.5
   H2O + dUMP -> Phosphate + Deoxyuridine  (cytosol)
   Genes: CAKA_RS11965

14. deoxyuridine:orthophosphate 2-deoxy-D-ribosyltransferase (rxn01799_c0), EC 2.4.2.1, 2.4.2.23, 2.4.2.3
   Phosphate + Deoxyuridine <-> Uracil + deoxyribose-1-phosphate  (cytosol)
   Genes: CAKA_RS15050 or CAKA_RS12900

15. uracil hydro-lyase (adding D-ribose 5-phosphate;pseudouridine-5'-phosphate-forming) (rxn00776_c0), EC 3.2.-.-, 4.2.1.70
   Uracil + ribose-5-phosphate -> H2O + Pseudouridine 5'-phosphate  (cytosol)
   Genes: (CAKA_RS09780 and CAKA_RS08880) or (CAKA_RS15965 and CAKA_RS06520 and CAKA_RS06430 and CAKA_RS08870)

16. UMP:diphosphate phospho-alpha-D-ribosyltransferase (rxn00711_c0), EC 2.4.2.9
   Uracil + PRPP -> PPi + H+ + UMP  (cytosol)
   Genes: CAKA_RS15055

17. ATP:UMP phosphotransferase (rxn00119_c0), EC 2.7.4.14, 2.7.4.22, 2.7.4.4
   ATP + H+ + UMP -> ADP + UDP  (cytosol)

18. Uridine:phosphate alpha-D-ribosyltransferase (rxn01366_c0), EC 2.4.2.2, 2.4.2.3
   Phosphate + Uridine <-> Uracil + Ribose 1-phosphate  (cytosol)
   Genes: CAKA_RS12900

19. Cytidine:orthophosphate alpha-D-ribosyltransferase (rxn01648_c0), EC 2.4.2.2
   Phosphate + Cytidine <-> Cytosine + Ribose 1-phosphate  (cytosol)
   Genes: CAKA_RS12900

20. thymidine:phosphate deoxy-alpha-D-ribosyltransferase (rxn01146_c0), EC 2.4.2.2, 2.4.2.4
   Phosphate + Thymidine <-> Thymine + deoxyribose-1-phosphate  (cytosol)
   Genes: CAKA_RS15045

21. 5,10-Methylenetetrahydrofolate:dUMP C-methyltransferase (rxn01520_c0), EC 2.1.1.45
   5-10-Methylenetetrahydrofolate + dUMP -> dTMP + Dihydrofolate  (cytosol)
   Genes: CAKA_RS06555

22. ATP:dTMP phosphotransferase (rxn01513_c0), EC 2.7.4.12, 2.7.4.13, 2.7.4.9
   ATP + H+ + dTMP <-> ADP + dTDP  (cytosol)
   Genes: CAKA_RS13730

23. ATP:dTDP phosphotransferase (rxn01512_c0), EC 2.7.4.6
   ATP + dTDP <-> ADP + TTP  (cytosol)
   Genes: CAKA_RS08155

24. Orotidine-5'-phosphate:diphosphate phospho-alpha-D-ribosyl-transferase (rxn01362_c0), EC 2.4.2.10
   PRPP + Orotate -> PPi + H+ + Orotidylic acid  (cytosol)
   Genes: CAKA_RS11870

25. orotidine-5'-phosphate carboxy-lyase (UMP-forming) (rxn00710_c0), EC 4.1.1.23
   H+ + Orotidylic acid -> CO2 + UMP  (cytosol)
   Genes: CAKA_RS02100

26. (S)-Dihydroorotate amidohydrolase (rxn01465_c0), EC 3.5.2.3
   H2O + S-Dihydroorotate <-> H+ + N-Carbamoyl-L-aspartate  (cytosol)
   Genes: CAKA_RS15095 and CAKA_RS03640

27. ITP:cytidine 5'-phosphotransferase (rxn00707_c0), EC 2.7.1.48
   ITP + Cytidine <-> CMP + H+ + IDP  (cytosol)
   Genes: CAKA_RS11350

28. hydrogen-carbonate:L-glutamine amido-ligase (ADP-forming, carbamate-phosphorylating) (rxn00414_c0), EC 6.3.5.5
   H2O + 2 ATP + L-Glutamine + H2CO3 -> 2 ADP + Phosphate + L-Glutamate + 2 H+ + Carbamoylphosphate  (cytosol)
   Genes: CAKA_RS09835 and CAKA_RS12450

29. Carbamoyl-phosphate:L-aspartate carbamoyltransferase (rxn01018_c0), EC 2.1.3.2
   L-Aspartate + Carbamoylphosphate -> Phosphate + H+ + N-Carbamoyl-L-aspartate  (cytosol)
   Genes: CAKA_RS03635

30. Deoxycytidine aminohydrolase (rxn01800_c0), EC 3.5.4.14, 3.5.4.5
   H2O + H+ + Deoxycytidine -> NH3 + Deoxyuridine  (cytosol)
   Genes: CAKA_RS08995

31. Cytidine aminohydrolase (rxn01368_c0), EC 3.5.4.5
   H2O + H+ + Cytidine -> NH3 + Uridine  (cytosol)
   Genes: CAKA_RS08995

32. ATP:UDP phosphotransferase (rxn00117_c0), EC 2.7.4.6
   ATP + UDP <-> ADP + UTP  (cytosol)
   Genes: CAKA_RS08155

33. UTP:L-glutamine amido-ligase (ADP-forming) (rxn00412_c0), EC 6.3.4.2
   H2O + ATP + L-Glutamine + UTP -> ADP + Phosphate + L-Glutamate + CTP + 2 H+  (cytosol)
   Genes: CAKA_RS08625